A KEGG organism pathway
Organism: Synechococcus sp. CC9902 (Prokaryotes > Bacteria > Cyanobacteriota > Synechococcus)
Derived from the reference map by orthology, which does not show that the pathway is active here.

Interactions and regulation (reference wiring, genes placed by orthology)
- Key: -> activation, -| inhibition, => induced expression, =| repressed expression, --- binding, -+- dissociation, ..> indirect effect, -/- lost interaction, ... state change.
- Orthophosphate is linked to the complex of Syncc9902_1089 [pstB] + Syncc9902_1090 [pstA] + Syncc9902_1091 [pstC] + Syncc9902_1313 [pstS] (relation type not given)
- Orthophosphoric monoester is linked to the complex of Syncc9902_1184 [phnC] + Syncc9902_1185 [phnE] + Syncc9902_1183 [phnD] (relation type not given)
- Capsular polysaccharide is linked to the complex of Syncc9902_0631 [kpsM] + Syncc9902_0630 [kpsT] + Syncc9902_0632 [kpsE] (relation type not given)
- Fe3+ is linked to the complex of Syncc9902_0878 [afuC] + Syncc9902_1692 [afuB] + Syncc9902_2002 [afuA] (relation type not given)
- L-Amino acid is linked to the complex of Syncc9902_0850 [aapP] + Syncc9902_0849 [aapM] + Syncc9902_0848 [aapQ] + Syncc9902_0847 [aapJ] (relation type not given)
- Lipopolysaccharide is linked to the complex of Syncc9902_1233 [lptB] + Syncc9902_1232 [lptG] (relation type not given)
- Maltose/Maltodextrin is linked to Syncc9902_1075 [malK]/Syncc9902_1825 [msmX] (relation type not given)
- Galactose oligosaccharide/Cyclomaltodextrin/Maltodextrin is linked to Syncc9902_1075 [malK]/Syncc9902_1825 [msmX] (relation type not given)
- Melibiose/Raffinose/Isomaltotriose is linked to Syncc9902_1825 [msmX] (relation type not given)
- Mannitol/D-Sorbitol is linked to Syncc9902_1075 [malK]/Syncc9902_1825 [msmX] (relation type not given)
- Urea is linked to the complex of Syncc9902_2246 [urtE] + Syncc9902_2247 [urtD] + Syncc9902_2248 [urtC] + Syncc9902_2249 [urtB] + Syncc9902_2250 [urtA] (relation type not given)
- Sucrose/Maltose/alpha,alpha-Trehalose is linked to Syncc9902_1825 [msmX] (relation type not given)
- alpha,alpha-Trehalose/Maltose is linked to the complex of Syncc9902_1075 [malK] + Syncc9902_1076 [thuG] + Syncc9902_1077 [thuF] + Syncc9902_1078 [thuE] (relation type not given)
- Cellobiose is linked to Syncc9902_1825 [msmX] (relation type not given)
- Chitobiose is linked to the complex of Syncc9902_0728 [chiG] + Syncc9902_1051 [chiF] + Syncc9902_0152 [chiE] (relation type not given)
- alpha-1,5-L-Arabinobiose/alpha-1,5-L-Arabinotriose/alpha-1,5-L-Arabinotetraose is linked to Syncc9902_1825 [msmX] (relation type not given)
- Chitobiose is linked to Syncc9902_1825 [msmX] (relation type not given)
- Phospholipid is linked to the complex of Syncc9902_0234 [mlaF] + Syncc9902_0575 [mlaE] + Syncc9902_0235 [mlaD] (relation type not given)
- Manganese is linked to the complex of Syncc9902_1011 [mntA] + Syncc9902_1013 [mntB] + Syncc9902_1010 [mntC] (relation type not given)
- D-Glucose/D-Mannose is linked to Syncc9902_1825 [msmX] (relation type not given)
- Biotin is linked to Syncc9902_1257 [bioY] (relation type not given)
- Biotin is linked to the complex of Syncc9902_0645 [ecfT] + Syncc9902_0315 [ecfA1] + Syncc9902_1257 [bioY] + Syncc9902_1194 [ecfA2] (relation type not given)

Genes
- Syncc9902_2002: putative iron ABC transporter, substrate binding protein [K02012]
- Syncc9902_1692: putative iron ABC transporter [K02011]
- Syncc9902_0878: ATPase [K02010; EC 7.2.2.7]
- Syncc9902_1075: ATPase [K10111; EC 7.5.2.-]
- Syncc9902_1825: ATPase [K10112; EC 7.5.2.-]
- Syncc9902_1078: ABC transporter, likely sugar solute binding protein [K10236]
- Syncc9902_1077: ABC transporter possibly for trehalose/maltose, membrane component [K10237]
- Syncc9902_1076: ABC transporter, likely for trehalose/maltose, membrane component [K10238]
- Syncc9902_0152: putative sugar-binding protein [K17244]
- Syncc9902_1051: lactose transport system permease protein [K17245]
- Syncc9902_0728: putative permease protein of sugar ABC transporter [K17246]
- Syncc9902_0235: possible ABC transporter [K02067]
- Syncc9902_0575: Protein of unknown function DUF140 [K02066]
- Syncc9902_0234: ATPase [K02065]
- Syncc9902_1313: Periplasmic phosphate binding protein [K02040]
- Syncc9902_1091: Phosphate ABC transporter, permease protein PstC [K02037]
- Syncc9902_1090: Phosphate transport system permease protein 2 [K02038]
- Syncc9902_1089: Phosphate transport system permease protein 1 [K02036; EC 7.3.2.1]
- Syncc9902_1183: Phosphonate-binding periplasmic protein [K02044]
- Syncc9902_1185: putative phosphonate ABC transporter [K02042]
- Syncc9902_1184: ATPase [K02041; EC 7.3.2.2]
- Syncc9902_0847: extracellular solute-binding protein, family 3 [K09969]
- Syncc9902_0848: Amino acid ABC transporter, permease protein, 3-TM region, His/Glu/Gln/Arg/opine [K09970]
- Syncc9902_0849: Amino acid ABC transporter, permease protein, 3-TM region, His/Glu/Gln/Arg/opine [K09971]
- Syncc9902_0850: ATPase [K09972; EC 7.4.2.1]
- Syncc9902_2250: putative urea ABC transporter, urea binding protein [K11959]
- Syncc9902_2249: putative urea ABC transporter [K11960]
- Syncc9902_2248: putative membrane protein of ABC transport system [K11961]
- Syncc9902_2247: ATPase [K11962]
- Syncc9902_2246: ATPase [K11963]
- Syncc9902_1010: ABC transporter, substrate binding protein, possibly Mn [K11601]
- Syncc9902_1013: ABC transporter component, possibly Mn transport [K11602]
- Syncc9902_1011: ATPase [K11603; EC 7.2.2.5]
- Syncc9902_1257: BioY protein [K03523]
- Syncc9902_0645: possible cobalt transport protein [K16785]
- Syncc9902_0315: ATPase [K16786; EC 7.-.-.-]
- Syncc9902_1194: ATPase [K16787; EC 7.-.-.-]
- Syncc9902_0632: possible ABC transporter involved in polysaccharide efflux [K10107]
- Syncc9902_0631: possible ABC transporter involved in polysaccharide efflux [K09688]
- Syncc9902_0630: hypothetical protein [K09689; EC 7.6.2.12]
- Syncc9902_1232: possible permease [K11720]
- Syncc9902_1233: ATPase [K06861; EC 7.5.2.5]
- Syncc9902_1309: ATPase [K18889]
- Syncc9902_0881: ATPase [K18890]
- Syncc9902_0217: Type I secretion system ATPase, HlyB [K11004]
- Syncc9902_0117: cyclic nucleotide-binding domain (cNMP-BD) protein [K11004]
- Syncc9902_0414: ATPase [K02471]

The pathway described above: ABC transporters - Synechococcus sp. CC9902
KEGG pathway sye02010
Class: Environmental Information Processing > Membrane transport

The ATP-binding cassette (ABC) transporters form one of the largest known protein families, and are widespread in bacteria, archaea, and eukaryotes. They couple ATP hydrolysis to active transport of a wide variety of substrates such as ions, sugars, lipids, sterols, peptides, proteins, and drugs. The structure of a prokaryotic ABC transporter usually consists of three components; typically two integral membrane proteins each having six transmembrane segments, two peripheral proteins that bind and hydrolyze ATP, and a periplasmic (or lipoprotein) substrate-binding protein. Many of the genes for the three components form operons as in fact observed in many bacterial and archaeal genomes. On the other hand, in a typical eukaryotic ABC transporter, the membrane spanning protein and the ATP-binding protein are fused, forming a multi-domain protein with the membrane-spanning domain (MSD) and the nucleotide-binding domain (NBD).
